One subsystem of 28026.0 (lanl/friendlyNets), a genome-scale metabolic model of Bifidobacterium pseudocatenulatum: 13 reactions and 7 genes.
The model file names no subsystems; reactions are grouped by the subsystem or pathway that their identifiers have in BiGG, VMH, KEGG or MetaCyc, so a group may be only a fragment of its pathway.

- 2-C-methyl-D-erythritol4-phosphate + NADP ⇌ 1-deoxy-D-xylulose5-phosphate + NADPH + H+ in the cytosol. 1-Deoxy-D-xylulose-5-phosphate isomeroreductase (EC 1.1.1.267), encoded by QTL81240.1.
- CTP + 2-C-methyl-D-erythritol4-phosphate → PPi + 4--cytidine5-diphospho-2-C-methyl-D-erythritol in the cytosol. CTP: 2-C-Methyl-D-erythritol 4-phosphate cytidylyltransferase (EC 2.7.7.60), encoded by QTL81841.1.
- 4--cytidine5-diphospho-2-C-methyl-D-erythritol + ATP → ADP + H+ + 2-phospho-4--cytidine5-diphospho-2-C-methyl-D-erythritol in the cytosol. ATP:4-(Cytidine 5'-diphospho)-2-C-methyl-D-erythritol 2-phosphotransferase (EC 2.7.1.148), encoded by QTL81586.1.
- 2-phospho-4--cytidine5-diphospho-2-C-methyl-D-erythritol ⇌ 2-C-methyl-D-erythritol2-4-cyclodiphosphate + CMP in the cytosol. 2-Phospho-4-(cytidine 5'-diphospho)-2-C-methyl-D-erythritol CMP-lyase (cyclizing) (EC 4.6.1.12), encoded by QTL82241.1.
- 2 H+ + 2-C-methyl-D-erythritol2-4-cyclodiphosphate + 2 Reducedferredoxin → H2O + 1-Hydroxy-2-methyl-2-butenyl 4-diphosphate + 2 Oxidizedferredoxin in the cytosol. (E)-4-hydroxy-3-methylbut-2-en-1-yl-diphosphate:oxidized ferredoxinoxidoreductase (hydrating) (EC 1.17.7.1), no gene assigned.
- 1-Hydroxy-2-methyl-2-butenyl 4-diphosphate + NADH + H+ → DMAPP + H2O + NAD in the cytosol. 1-hydroxy-2-methyl-2-(E)-butenyl 4-diphosphate reductase (dmpp) (EC 1.17.1.2), encoded by QTL81164.1.
- Isopentenyldiphosphate + DMAPP → Geranyldiphosphate + PPi + H+ in the cytosol. Dimethylallyl-diphosphate:isopentenyl-diphosphate (EC 2.5.1.1), no gene assigned.
- Isopentenyldiphosphate + Geranyldiphosphate → PPi + H+ + Farnesyldiphosphate in the cytosol. Geranyl-diphosphate:isopentenyl-diphosphate geranyltrans-transferase (EC 2.5.1.10), no gene assigned.
- Isopentenyldiphosphate + Farnesyldiphosphate → Geranylgeranyl diphosphate + PPi + H+ in the cytosol. trans,trans-Farnesyl-diphosphate:isopentenyl-diphosphate farnesyltranstransferase (EC 2.5.1.29), encoded by QTL81106.1.
- 4 Isopentenyldiphosphate + Farnesyldiphosphate → 4 PPi + 4 H+ + all-trans-Heptaprenyl diphosphate in the cytosol. (2E,6E)-farnesyl-diphosphate:isopentenyl-diphosphate farnesyltranstransferase (adding 4 isopentenyl units) (EC 2.5.1.30), no gene assigned.
- NADPH + H+ + 1-Hydroxy-2-methyl-2-butenyl 4-diphosphate → H2O + NADP + Isopentenyldiphosphate in the cytosol. isopentenyl-diphosphate:NAD(P)+ oxidoreductase (EC 1.17.1.2), encoded by QTL81164.1.
- (2Z,6E)-Farnesyl diphosphate + 7 Isopentenyldiphosphate → (2Z,6Z,10Z,14Z,18Z,22Z,26Z,30Z,34E)-Decaprenyl diphosphate + 7 PPi + 7 H+ in the cytosol. (2Z,6E)-farnesyl-diphosphate:isopentenyl-diphosphate farnesylcistransferase (adding 7 isopentenyl units) (EC 2.5.1.86), encoded by QTL81237.1.
- 7 Isopentenyldiphosphate + trans,trans,cis-Geranylgeranyl diphosphate → 7 PPi + 7 H+ + Bactoprenyl diphosphate in the cytosol. (2E,6E)-farnesyl-diphosphate:isopentenyl-diphosphate cistransferase (adding 8 isopentenyl units) (EC 2.5.1.31), no gene assigned.

Genes: QTL81106.1, QTL81240.1, QTL82241.1, QTL81586.1, QTL81164.1, QTL81841.1, QTL81237.1

Subsystem: Terpenoid backbone biosynthesis